Drug metabolism in Enterococcus faecalis 12107
Subsystem of AGORA2 Enterococcus faecalis 12107, a genome-scale metabolic model of Enterococcus faecalis 12107, version 2.01. It holds 6 reactions and 5 genes.

1. Alkaline Phosphatase (Fostamatinib)
   O2 + R788 (Fostamatinib) => Carbon dioxide + proton + hydrogenphosphate + R406  (cytosol)
   Genes: 1158664.3.2373.peg

2. Chloramphenicol Microbiota nitroreduction
   Chloramphenicol + proton + Nicotinamide adenine dinucleotide phosphate - reduced <=> Water + Nicotinamide adenine dinucleotide phosphate + Nitrosochloramphenicol  (cytosol)
   Genes: 1158664.3.373.peg

3. Clonazepam Microbiota nitroreduction
   Clonazepam + 3 proton + 3 Nicotinamide adenine dinucleotide phosphate - reduced <=> 7-Aminoclonazepam + 2 Water + 3 Nicotinamide adenine dinucleotide phosphate  (cytosol)
   Genes: 1158664.3.373.peg

4. Cytidine Deaminase (Gemcitabine)
   Gemcitabine + Water + proton => 2,2-Difluorodeoxyuridine + Ammonium  (cytosol)
   Genes: 1158664.3.204.peg

5. Cytosine Deaminase (5-Fluorocytosine)
   5-Fluorocytosine + Water + proton => 5-Fluorouracil + Ammonium  (cytosol)
   Genes: 1158664.3.350.peg or 1158664.3.362.peg

6. Nitrazepam Microbiota nitroreduction
   3 proton + 3 Nicotinamide adenine dinucleotide phosphate - reduced + Nitrazepam, Benzalin, Neozepam <=> 7-Amino Nitrozepam + 2 Water + 3 Nicotinamide adenine dinucleotide phosphate  (cytosol)
   Genes: 1158664.3.373.peg

Genes: 1158664.3.2373.peg, 1158664.3.373.peg, 1158664.3.204.peg, 1158664.3.350.peg, 1158664.3.362.peg